ethylmalonyl-CoA pathway in an organism or community that the file does not name
Subsystem of C_acetobutylicum (DriesClose/Validation-PaRMMoSaHN), a genome-scale metabolic model of an organism or community that the file does not name. It holds 14 reactions and 6 genes.

- 2 Acetyl-CoA ⇌ CoA + Acetoacetyl-CoA in the cytosol. Acetyl-CoA:acetyl-CoA C-acetyltransferase (EC 2.3.1.16, 2.3.1.9), encoded by BCPNCO_14705 or BCPNCO_19510.
- H+ + NADPH + Acetoacetyl-CoA → NADP + (R)-3-Hydroxybutanoyl-CoA in the cytosol. (R)-3-Hydroxybutanoyl-CoA:NADP+ oxidoreductase (EC 1.1.1.36), encoded by BCPNCO_13360 or BCPNCO_18240.
- (R)-3-Hydroxybutanoyl-CoA ⇌ H2O + Crotonyl-CoA in the cytosol. (3R)-3-Hydroxybutanoyl-CoA hydro-lyase (EC 4.2.1.55), encoded by BCPNCO_13905.
- (S)-3-Hydroxybutyryl-CoA ⇌ H2O + Crotonyl-CoA in the cytosol. (S)-3-Hydroxybutanoyl-CoA hydro-lyase (EC 4.2.1.55), encoded by BCPNCO_13905.
- H2O + H+ + Crotonyl-CoA ⇌ 3-Hydroxybutanoyl-CoA in the cytosol. rxn03874 (EC 4.2.1.55), encoded by BCPNCO_13905.
- 2 H+ + NADPH + Acetoacetyl-CoA → NADP + 3-Hydroxybutanoyl-CoA in the cytosol. (S)-3-Hydroxybutanoyl-CoA:NADP+ oxidoreductase (EC 1.1.1.157), encoded by BCPNCO_13360 or BCPNCO_13885 or BCPNCO_18240.
- NAD + M_3_Hydroxybutyryl_CoA ⇌ 2 H+ + NADH + Acetoacetyl-CoA in the cytosol. 3_Hydroxybutyryl_CoA_reductase (EC 1.1.1.36), encoded by BCPNCO_13360 or BCPNCO_18240.
- Acetyl-CoA + Butyryl-CoA ⇌ CoA + 3-Oxohexanoyl-CoA in the cytosol. butanoyl-CoA:acetyl-CoA C-butanoyltransferase (EC 2.3.1.9, 2.3.1.16), encoded by BCPNCO_14705 or BCPNCO_19510.
- H+ + NADPH + 3-Oxohexanoyl-CoA ⇌ NADP + (R)-Hydroxyhexanoyl-CoA in the cytosol. (3R)-3-Hydroxyacyl-CoA:NADP+ oxidoreductase (EC 1.1.1.36), encoded by BCPNCO_13360 or BCPNCO_18240.
- NADP + (R)-3-Hydroxyacyl-CoA ⇌ H+ + NADPH + 3-Oxoacyl-CoA in the cytosol. (3R)-3-Hydroxyacyl-CoA:NADP+ oxidoreductase (EC 1.1.1.36), encoded by BCPNCO_13360 or BCPNCO_18240.
- H+ + NADPH + 3-Oxodecanoyl-CoA ⇌ NADP + (R)-Hydroxydecanoyl-CoA in the cytosol. (3R)-3-Hydroxyacyl-CoA:NADP+ oxidoreductase (EC 1.1.1.36), encoded by BCPNCO_13360 or BCPNCO_18240.
- H+ + NADPH + 3-Oxododecanoyl-CoA ⇌ NADP + (R)-3-Hydroxydodecanoyl-CoA in the cytosol. (R)-Hydroxyacyl-CoA:NADP oxidoreductase (EC 1.1.1.36), encoded by BCPNCO_13360 or BCPNCO_18240.
- H+ + NADPH + 3-Oxotetradecanoyl-CoA ⇌ NADP + (R)-3-hydroxytetradecanoyl-coa in the cytosol. (3R)-3-Hydroxyacyl-CoA:NADP+ oxidoreductase (EC 1.1.1.36), encoded by BCPNCO_13360 or BCPNCO_18240.
- H+ + NADPH + 3-Oxooctanoyl-CoA ⇌ NADP + (R)-Hydroxyoctanoyl-CoA in the cytosol. (3R)-3-Hydroxyacyl-CoA:NADP+ oxidoreductase (EC 1.1.1.36), encoded by BCPNCO_13360 or BCPNCO_18240.